Saccharomyces cerevisiae--839.6428285154577-971.6627611556756 (SandraCastilloPriego/CarveFungi): Fatty acid elongation
Organism: Saccharomyces cerevisiae
9 reactions.
The model file names no subsystems; reactions are grouped by the subsystem or pathway that their identifiers have in BiGG, VMH, KEGG or MetaCyc, so a group may be only a fragment of its pathway.

1. palmitoyl-CoA hydrolase (3.1.2.2|3.1.2.22)
   H2O + palmitoyl-CoA(4-) → coenzyme A(4-) + H+ + palmitate  (peroxisome)

2. palmitoyl-CoA hydrolase (3.1.2.2|3.1.2.22)
   (3Z)-octenoyl-CoA + H2O → (3Z)-octenoate + coenzyme A(4-) + H+  (cytosol)

3. palmitoyl-CoA hydrolase (3.1.2.2|3.1.2.22)
   (3Z)-octenoyl-CoA + H2O → (3Z)-octenoate + coenzyme A(4-) + H+  (peroxisome)

4. enoyl-CoA hydratase (4.2.1.17|4.2.1.74), EC 1.1.1.35, 2.3.1.16
   (R)-3-hydroxy-icosanoyl-CoA(4-) → (2E)-icosanoyl-CoA + H2O  (endoplasmic reticulum)

5. 3-hydroxyacyl-CoA dehydrogenase (1.1.1.35|1.1.1.211)
   3-oxo-docosanoyl-CoA(4-) + H+ + NADPH(4-) → (3S)-3-hydroxy-docosanoyl-CoA(4-) + NADP(3-)  (endoplasmic reticulum)

6. enoyl-CoA hydratase (4.2.1.17|4.2.1.74)
   (3S)-3-hydroxy-docosanoyl-CoA(4-) → (2E)-docosenoyl-CoA + H2O  (endoplasmic reticulum)

7. 3-hydroxyacyl-CoA dehydrogenase (1.1.1.35|1.1.1.211)
   (R)-3-hydroxy-icosanoyl-CoA(4-) + NADP(3-) ⇌ 3-oxo-icosanoyl-CoA(4-) + H+ + NADPH(4-)  (endoplasmic reticulum)

8. 3-hydroxyacyl-CoA dehydrogenase (1.1.1.35|1.1.1.211)
   3-oxo-tetracosanoyl-CoA + H+ + NADPH(4-) → (R)-3-hydroxy-tetracosanoyl-CoA + NADP(3-)  (endoplasmic reticulum)

9. enoyl-CoA hydratase (4.2.1.17|4.2.1.74)
   (R)-3-hydroxy-tetracosanoyl-CoA → H2O + (2E)-tetracosenoyl-CoA  (endoplasmic reticulum)